Pantothenate and CoA biosynthesis in an organism or community that the file does not name
Subsystem of bin26.mdl (vicru93/Community-scale-metabolic-modelling-in-AD), a genome-scale metabolic model of an organism or community that the file does not name. It holds 10 reactions and 12 genes.
The model file names no subsystems; reactions are grouped by the subsystem or pathway that their identifiers have in BiGG, VMH, KEGG or MetaCyc, so a group may be only a fragment of its pathway.

1. (R)-Pantoate:NADP+ 2-oxidoreductase (rxn01790_c0), EC 1.1.1.169
   NADP + Pantoate <-> NADPH + H+ + 2-Dehydropantoate  (cytosol)
   Genes: bin26.fa_assembly.RAST.CDS.826_mRNA and bin26.fa_assembly.RAST.CDS.826

2. 2,3-Dihydroxy-3-methylbutanoate:NADP+ oxidoreductase (isomerizing) (rxn02186_c0), EC 1.1.1.86
   NADPH + H+ + ALCTT <-> NADP + 2,3-Dihydroxy-isovalerate  (cytosol)
   Genes: bin26.fa_assembly.RAST.CDS.1929

3. 2,3-Dihydroxy-3-methylbutanoate hydro-lyase (rxn00898_c0), EC 4.2.1.9
   2,3-Dihydroxy-isovalerate -> H2O + 3-Methyl-2-oxobutanoate  (cytosol)
   Genes: bin26.fa_assembly.RAST.CDS.1734 and bin26.fa_assembly.RAST.CDS.1734_mRNA

4. (R)-4-phosphopantoate:beta-alanine ligase (AMP-forming) (rxn16218_c0), EC 6.3.2.36
   ATP + beta-Alanine + (2R)-2-hydroxy-3,3-dimethyl-4-(phosphonatooxy)butanoate -> PPi + AMP + 2 H+ + 4-phosphopantothenate  (cytosol)
   Genes: bin26.fa_assembly.RAST.CDS.840 and bin26.fa_assembly.RAST.CDS.840_mRNA

5. (R)-4'-Phosphopantothenate:L-cysteine ligase (rxn09177_c0), EC 6.3.2.5
   CTP + L-Cysteine + 4-phosphopantothenate -> PPi + CMP + 2 H+ + (R)-4'-Phosphopantothenoyl-L-cysteine  (cytosol)
   Genes: bin26.fa_assembly.RAST.CDS.842

6. N-[(R)-4'-Phosphopantothenoyl]-L-cysteine carboxy-lyase (rxn02341_c0), EC 4.1.1.36
   H+ + (R)-4'-Phosphopantothenoyl-L-cysteine -> CO2 + Phosphopantetheine  (cytosol)
   Genes: bin26.fa_assembly.RAST.CDS.842

7. ATP:pantetheine-4'-phosphate adenylyltransferase (rxn02175_c0), EC 2.7.7.3
   ATP + Phosphopantetheine -> PPi + Dephospho-CoA  (cytosol)
   Genes: bin26.fa_assembly.RAST.CDS.1911_mRNA and bin26.fa_assembly.RAST.CDS.1911

8. ATP:dephospho-CoA 3'-phosphotransferase (rxn00100_c0), EC 2.7.1.24
   ATP + Dephospho-CoA -> ADP + CoA + H+  (cytosol)
   Genes: bin26.fa_assembly.RAST.CDS.2083 and bin26.fa_assembly.RAST.CDS.2083_mRNA

9. (R)-4'-Phosphopantothenate:L-cysteine ligase (rxn12512_c0), EC 6.3.2.51, 6.3.2.5
   ATP + L-Cysteine + 4-phosphopantothenate -> PPi + AMP + 2 H+ + (R)-4'-Phosphopantothenoyl-L-cysteine  (cytosol)
   Genes: bin26.fa_assembly.RAST.CDS.842

10. CoA:apo-[acyl-carrier-protein] pantetheinephosphotransferase (rxn06023_c0), EC 2.7.8.-, 2.7.8.7
   CoA + apo-ACP -> Adenosine 3-5-bisphosphate + ACP  (cytosol)